Lactobacillus acidipiscis DSM 15836 (Tjmoutinho/Lactobacillus): Glycine, serine and threonine metabolism
Organism: Ligilactobacillus acidipiscis DSM 15836
14 reactions and 16 genes.
The model file names no subsystems; reactions are grouped by the subsystem or pathway that their identifiers have in BiGG, VMH, KEGG or MetaCyc, so a group may be only a fragment of its pathway.

- ATP + L-Aspartate ⇌ ADP + 4-Phospho-L-aspartate in the cytosol. ATP:L-aspartate 4-phosphotransferase (EC 2.7.2.4), encoded by 1423716_._3_._peg_._612.
- NADPH + H+ + 4-Phospho-L-aspartate → NADP + Phosphate + L-Aspartate4-semialdehyde in the cytosol. L-Aspartate-4-semialdehyde:NADP+ oxidoreductase (phosphorylating) (EC 1.2.1.11), encoded by 1423716_._3_._peg_._537 or 1423716_._3_._peg_._537.
- ATP + Glycerate ⇌ ADP + H+ + 3-Phosphoglycerate in the cytosol. ATP:(R)-glycerate 3-phosphotransferase (EC 2.7.1.31), encoded by 1423716_._3_._peg_._1424.
- NAD + 3-Phosphoglycerate ⇌ NADH + H+ + 3-Phosphonooxypyruvate in the cytosol. 3-Phospho-D-glycerate:NAD+ 2-oxidoreductase (EC 1.1.1.95), encoded by 1423716_._3_._peg_._214.
- NADP + Glycerate ⇌ NADPH + H+ + Hydroxypyruvate in the cytosol. D-Glycerate:NADP+ 2-oxidoreductase (EC 1.1.1.79, 1.1.1.81), encoded by 1423716_._3_._peg_._2378 or 1423716_._3_._peg_._2378.
- NAD + Glycerate ⇌ NADH + H+ + Hydroxypyruvate in the cytosol. D-Glycerate:NAD+ 2-oxidoreductase (EC 1.1.1.26, 1.1.1.29, 1.1.1.81), encoded by 1423716_._3_._peg_._2378 or 1423716_._3_._peg_._2378 or 1423716_._3_._peg_._2378.
- NADP + Choline ⇌ NADPH + H+ + Betaine aldehyde in the cytosol. rxn12191 (EC 1.1.1.-, 1.1.1.1), encoded by 1423716_._3_._peg_._2314 or 1423716_._3_._peg_._2474 or 1423716_._3_._peg_._850 or 1423716_._3_._peg_._851.
- NAD + Choline ⇌ NADH + H+ + Betaine aldehyde in the cytosol. choline dehydrogenase (EC 1.1.1.1), encoded by 1423716_._3_._peg_._2314 or 1423716_._3_._peg_._2474 or 1423716_._3_._peg_._850 or 1423716_._3_._peg_._851.
- H2O + Cystathionine → NH3 + L-Cysteine + 2-Oxobutyrate in the cytosol. L-cystathionine cysteine-lyase (deaminating; 2-oxobutanoate-forming) (EC 4.4.1.1), encoded by 1423716_._3_._peg_._2354.
- L-Serine + H+ + H2S ⇌ H2O + L-Cysteine in the cytosol. L-serine hydro-lyase (adding hydrogen sulfide, L-cysteine-forming) (EC 4.2.1.22), encoded by 1423716_._3_._peg_._2355 or 1423716_._3_._peg_._2385.
- S-Adenosyl-homocysteine + H+ + Sarcosine → S-Adenosyl-L-methionine + Glycine in the cytosol. S-Adenosyl-L-methionine:glycine N-methyltransferase (EC 2.1.1.156, 2.1.1.162, 2.1.1.20), no gene assigned.
- H2O + Glycine + 5-10-Methylenetetrahydrofolate ⇌ L-Serine + Tetrahydrofolate in the cytosol. 5,10-Methylenetetrahydrofolate:glycine hydroxymethyltransferase (EC 2.1.2.1), encoded by 1423716_._3_._peg_._867.
- L-Serine → NH3 + Pyruvate in the cytosol. L-serine ammonia-lyase (EC 4.2.1.13, 4.3.1.17, 4.3.1.19), encoded by 1423716_._3_._peg_._1613 and 1423716_._3_._peg_._1614.
- Glycine + L-Arginine ⇌ Ornithine + Glycocyamine in the cytosol. L-Arginine:glycine amidinotransferase (EC 2.1.4.1), encoded by 1423716_._3_._peg_._871.

Genes: 1423716_._3_._peg_._1613, 1423716_._3_._peg_._1614, 1423716_._3_._peg_._612, 1423716_._3_._peg_._1424, 1423716_._3_._peg_._867, 1423716_._3_._peg_._537, 1423716_._3_._peg_._2378, 1423716_._3_._peg_._871, 1423716_._3_._peg_._2314, 1423716_._3_._peg_._2474, 1423716_._3_._peg_._850, 1423716_._3_._peg_._851, 1423716_._3_._peg_._2355, 1423716_._3_._peg_._2385, 1423716_._3_._peg_._214, 1423716_._3_._peg_._2354